Toluene degradation in Chlamydia trachomatis serovar L2 (strain 434/Bu / ATCC VR-902B)
Subsystem of Path2Models BMID000000141194, a genome-scale metabolic model of Chlamydia trachomatis serovar L2 (strain 434/Bu / ATCC VR-902B). It holds 1 reaction and 1 gene.
The model assigns no subsystems; reactions are grouped by the KEGG pathway of their KEGG reaction, so a group may be only a fragment of its pathway. Arrows are two-way because the pipeline did not curate directions.

- H2O + 3-phenylphenol + NADP(+) ⇌ H(+) + dioxygen + NADPH + toluene in the intracellular. Toluene,NADPH:oxogen oxidoreductase (3-hydroxylating) (EC 1.14.13.-), encoded by CTL0860. KEGG R03562.